Riboflavin metabolism in an organism or community that the file does not name
Subsystem of Lla_GSM (Fxe/biomodels), a genome-scale metabolic model of an organism or community that the file does not name. It holds 7 reactions.

1. ribA
   3 H2O + GTP => diphosphate + 2,5-diamino-6-hydroxy-4-(5-phosphoribosylamino)pyrimidine + formate  (cytoplasm)

2. ribG
   H2O + 2,5-diamino-6-hydroxy-4-(5-phosphoribosylamino)pyrimidine => 5-amino-6-(5-phosphoribosylamino)uracil + NH3  (cytoplasm)

3. ribG
   5-amino-6-(5-phosphoribosylamino)uracil + H(+) + NADPH => 5-amino-6-(5-phosphoribitylamino)uracil + NADP(+)  (cytoplasm)

4. ribB
   5-amino-6-(5-phosphoribitylamino)uracil + 4-(1-D-ribitylamino)-5-amino-2,6-dihydroxypyrimidine => 2 6,7-dimethyl-8-(1-D-ribityl)lumazine + phosphate  (cytoplasm)

5. ribH
   2 6,7-dimethyl-8-(1-D-ribityl)lumazine => riboflavin + 4-(1-D-ribitylamino)-5-amino-2,6-dihydroxypyrimidine  (cytoplasm)

6. ribC
   ATP + riboflavin => ADP + FMN  (cytoplasm)

7. ribC
   ATP + FMN => FAD + diphosphate  (cytoplasm)